formaldehyde assimilation II (assimilatory RuMP Cycle) in an organism or community that the file does not name
Subsystem of output_orthofinder_from_LF82 (PaulineGHG/aucomana), a genome-scale metabolic model of an organism or community that the file does not name. It holds 7 reactions and 9 genes.

- D-sedoheptulose 7-phosphate + D-glyceraldehyde 3-phosphate <=> D-ribose 5-phosphate + D-xylulose 5-phosphate in the cytosol. Transketolase 1, encoded by (SF2925) or (SF2507).
- D-ribose 5-phosphate <=> D-ribulose 5-phosphate in the cytosol. ribose-5-phosphate isomerase A, encoded by SF2899.
- D-ribulose 5-phosphate <=> D-xylulose 5-phosphate in the cytosol. ribulose-phosphate 3-epimerase, encoded by SF3404.
- D-erythrose 4-phosphate + D-xylulose 5-phosphate <=> β-D-fructofuranose 6-phosphate + D-glyceraldehyde 3-phosphate in the cytosol. Transketolase 2, encoded by SF2507.
- ATP + β-D-fructofuranose 6-phosphate => H+ + ADP + β-D-fructose 1,6-bisphosphate in the cytosol. 6-phosphofructokinase isozyme 2, encoded by (SF1507) or (SF3994).
- β-D-fructose 1,6-bisphosphate <=> glycerone phosphate + D-glyceraldehyde 3-phosphate in the cytosol. Fructose-bisphosphate aldolase, encoded by SF2910.
- D-sedoheptulose 7-phosphate + D-glyceraldehyde 3-phosphate <=> β-D-fructofuranose 6-phosphate + D-erythrose 4-phosphate in the cytosol. Transaldolase B, encoded by (SF0009) or (SF2506).

Genes: SF2925, SF2507, SF1507, SF3994, SF2910, SF2899, SF3404, SF0009, SF2506